A KEGG organism pathway
Organism: Lawsonia intracellularis PHE/MN1-00 (Prokaryotes > Bacteria > Thermodesulfobacteriota > Lawsonia)
Projected from a reference pathway through KEGG orthologs, so not all of it need apply to this organism.

[Reaction sequence 1]
1) Malonyl-[acyl-carrier protein] => Malonyl-[acp] methyl ester. S-Adenosyl-L-methionine + Malonyl-[acyl-carrier protein] <=> S-Adenosyl-L-homocysteine + Malonyl-[acp] methyl ester (R09543, EC 2.1.1.197). Catalysed by malonyl-CoA O-methyltransferase: bioC (LI0424).
2) Malonyl-[acp] methyl ester => 3-Ketoglutaryl-[acp] methyl ester. Malonyl-[acp] methyl ester + Malonyl-[acyl-carrier protein] <=> 3-Ketoglutaryl-[acp] methyl ester + CO2 + Acyl-carrier protein (R10115, EC 2.3.1.179). Catalysed by 3-oxoacyl-[acyl-carrier-protein] synthase II: fabF_fabB (LI0160).
3) 3-Ketoglutaryl-[acp] methyl ester => 3-Hydroxyglutaryl-[acp] methyl ester. 3-Ketoglutaryl-[acp] methyl ester + NADPH + H+ <=> 3-Hydroxyglutaryl-[acp] methyl ester + NADP+ (R10116, EC 1.1.1.100). Catalysed by 3-oxoacyl-[acyl-carrier protein] reductase: fabG (LI0161), LI0419.
4) 3-Hydroxyglutaryl-[acp] methyl ester => Enoylglutaryl-[acp] methyl ester. 3-Hydroxyglutaryl-[acp] methyl ester <=> Enoylglutaryl-[acp] methyl ester + H2O (R10117, EC 4.2.1.59). Catalysed by 3-hydroxyacyl-[acyl-carrier-protein] dehydratase: fabZ (LI1020).
5) Enoylglutaryl-[acp] methyl ester => Glutaryl-[acp] methyl ester. Enoylglutaryl-[acp] methyl ester + NADPH + H+ <=> Glutaryl-[acp] methyl ester + NADP+ (R10118, EC 1.3.1.10). Catalysed by enoyl-[acyl-carrier protein] reductase I: fabI (LI0350).
6) Glutaryl-[acp] methyl ester => 3-Ketopimeloyl-[acp] methyl ester. Glutaryl-[acp] methyl ester + Malonyl-[acyl-carrier protein] <=> 3-Ketopimeloyl-[acp] methyl ester + CO2 + Acyl-carrier protein (R10119, EC 2.3.1.179). Catalysed by 3-oxoacyl-[acyl-carrier-protein] synthase II: fabF_fabB.
7) 3-Ketopimeloyl-[acp] methyl ester => 3-Hydroxypimeloyl-[acp] methyl ester. 3-Ketopimeloyl-[acp] methyl ester + NADPH + H+ <=> 3-Hydroxypimeloyl-[acp] methyl ester + NADP+ (R10120, EC 1.1.1.100). Catalysed by 3-oxoacyl-[acyl-carrier protein] reductase: fabG, LI0419.
8) 3-Hydroxypimeloyl-[acp] methyl ester => Enoylpimeloyl-[acp] methyl ester. 3-Hydroxypimeloyl-[acp] methyl ester <=> Enoylpimeloyl-[acp] methyl ester + H2O (R10121, EC 4.2.1.59). Catalysed by 3-hydroxyacyl-[acyl-carrier-protein] dehydratase: fabZ.
9) Enoylpimeloyl-[acp] methyl ester => Pimeloyl-[acyl-carrier protein] methyl ester. Enoylpimeloyl-[acp] methyl ester + NADPH + H+ <=> Pimeloyl-[acyl-carrier protein] methyl ester + NADP+ (R10122, EC 1.3.1.10). Catalysed by enoyl-[acyl-carrier protein] reductase I: fabI.
10) Pimeloyl-[acyl-carrier protein] methyl ester => Pimeloyl-[acyl-carrier protein]. Pimeloyl-[acyl-carrier protein] methyl ester + H2O <=> Pimeloyl-[acyl-carrier protein] + Methanol (R09725, EC 3.1.1.85). Catalysed by pimeloyl-[acyl-carrier protein] methyl ester esterase: LI0422.

[Reaction sequence 2]
1) Pimeloyl-[acyl-carrier protein] => 8-Amino-7-oxononanoate. Pimeloyl-[acyl-carrier protein] + L-Alanine <=> 8-Amino-7-oxononanoate + Acyl-carrier protein + CO2 (R10124, EC 2.3.1.47). Catalysed by 8-amino-7-oxononanoate synthase: bioF (LI0421).
2) New starting compound: Pimeloyl-CoA => 8-Amino-7-oxononanoate. Pimeloyl-CoA + L-Alanine <=> 8-Amino-7-oxononanoate + CoA + CO2 (R03210, EC 2.3.1.47). Catalysed by 8-amino-7-oxononanoate synthase: bioF.
3) 8-Amino-7-oxononanoate => 7,8-Diaminononanoate. S-Adenosyl-L-methionine + 8-Amino-7-oxononanoate <=> S-Adenosyl-4-methylthio-2-oxobutanoate + 7,8-Diaminononanoate (R03231, EC 2.6.1.62). Catalysed by adenosylmethionine---8-amino-7-oxononanoate aminotransferase: bioA (LI0426).
4) 7,8-Diaminononanoate => Dethiobiotin. ATP + 7,8-Diaminononanoate + CO2 <=> ADP + Orthophosphate + Dethiobiotin (R03182, EC 6.3.3.3). Catalysed by dethiobiotin synthetase: bioD (LI0425).
5) Dethiobiotin => Biotin. Dethiobiotin + Sulfur donor + 2 S-Adenosyl-L-methionine + 2 e- + 2 H+ <=> Biotin + 2 L-Methionine + 2 5'-Deoxyadenosine (R01078, EC 2.8.1.6). Catalysed by biotin synthase: bioB (LI0420).

[Further reactions]
  8-Amino-7-(carboxyamino)nonanoate => Dethiobiotin. 8-Amino-7-(carboxyamino)nonanoate + ATP <=> Dethiobiotin + ADP + Orthophosphate (R12934, EC 6.3.3.3). Catalysed by dethiobiotin synthetase: bioD.
  Biotin => Biotinyl-5'-AMP. ATP + Biotin <=> Diphosphate + Biotinyl-5'-AMP (R01074, EC 6.3.4.15). Catalysed by BirA family transcriptional regulator, biotin operon repressor / biotin---[acetyl-CoA-carboxylase] ligase: birA (LI0026).
  Biotinyl-5'-AMP => Holo-[carboxylase]. Biotinyl-5'-AMP + Apo-[carboxylase] <=> AMP + Holo-[carboxylase] (R05145, EC 6.3.4.15). Catalysed by BirA family transcriptional regulator, biotin operon repressor / biotin---[acetyl-CoA-carboxylase] ligase: birA.

Name of this pathway: Biotin metabolism - Lawsonia intracellularis PHE/MN1-00
KEGG pathway lip00780
Class: Metabolism > Metabolism of cofactors and vitamins

[Modules complete in this genome]
  Biotin biosynthesis, pimeloyl-ACP/CoA => biotin (M00123)
  Pimeloyl-ACP biosynthesis, BioC-BioH pathway, malonyl-ACP => pimeloyl-ACP (M00572)
